# Biosynthesis of amino acids - Thermococcus camini
KEGG pathway tcq01230
Organism: Thermococcus camini (Prokaryotes > Archaea > Methanobacteriota > Thermococcus)
Projected from a reference pathway through KEGG orthologs, so not all of it need apply to this organism.
Class: Pathway map

## Glycolysis, core module involving three-carbon compounds (module M00002, complete in this genome)
1) Glycerone phosphate <=> D-Glyceraldehyde 3-phosphate. D-Glyceraldehyde 3-phosphate <=> Glycerone phosphate (R01015, EC 5.3.1.1). Catalysed by triosephosphate isomerase (TIM): tpiA (TIRI35C_2146).
2) D-Glyceraldehyde 3-phosphate <=> 3-Phospho-D-glyceroyl phosphate. D-Glyceraldehyde 3-phosphate + Orthophosphate + NAD+ <=> 3-Phospho-D-glyceroyl phosphate + NADH + H+ (R01061, EC 1.2.1.59). Catalysed by glyceraldehyde-3-phosphate dehydrogenase (NAD(P)+) (phosphorylating): gap (TIRI35C_1030). Alternatively: D-Glyceraldehyde 3-phosphate + Orthophosphate + NADP+ <=> 3-Phospho-D-glyceroyl phosphate + NADPH + H+ (R01063, EC 1.2.1.59). Catalysed by glyceraldehyde-3-phosphate dehydrogenase (NAD(P)+) (phosphorylating): gap.
3) 3-Phospho-D-glyceroyl phosphate <=> 3-Phospho-D-glycerate. ATP + 3-Phospho-D-glycerate <=> ADP + 3-Phospho-D-glyceroyl phosphate (R01512, EC 2.7.2.3). Catalysed by phosphoglycerate kinase: pgk (TIRI35C_1458).
* Alternative to steps 2-3: D-Glyceraldehyde 3-phosphate => 3-Phospho-D-glycerate. D-Glyceraldehyde 3-phosphate + H2O + 2 Oxidized ferredoxin <=> 3-Phospho-D-glycerate + 2 H+ + 2 Reduced ferredoxin (R07159, EC 1.2.7.6). Catalysed by glyceraldehyde-3-phosphate dehydrogenase (ferredoxin): gor (TIRI35C_2006).
4) 3-Phospho-D-glycerate <=> 2-Phospho-D-glycerate. 2-Phospho-D-glycerate <=> 3-Phospho-D-glycerate (R01518, EC 5.4.2.12). Catalysed by 2,3-bisphosphoglycerate-independent phosphoglycerate mutase: apgM (TIRI35C_0813).
5) 2-Phospho-D-glycerate <=> Phosphoenolpyruvate. 2-Phospho-D-glycerate <=> Phosphoenolpyruvate + H2O (R00658, EC 4.2.1.11). Catalysed by enolase 1/2/3: TIRI35C_0474, eno (TIRI35C_2119).
6) Phosphoenolpyruvate => Pyruvate. ATP + Pyruvate <=> ADP + Phosphoenolpyruvate (R00200, EC 2.7.1.40). Catalysed by pyruvate kinase: pki (TIRI35C_1199).

## Serine biosynthesis, glycerate-3P => serine (module M00020, complete in this genome)
1) 3-Phospho-D-glycerate <=> 3-Phosphonooxypyruvate. 3-Phospho-D-glycerate + NAD+ <=> 3-Phosphonooxypyruvate + NADH + H+ (R01513, EC 1.1.1.95). Catalysed by D-3-phosphoglycerate dehydrogenase / 2-oxoglutarate reductase: TIRI35C_1947.
2) 3-Phosphonooxypyruvate <=> O-Phospho-L-serine. O-Phospho-L-serine + 2-Oxoglutarate <=> 3-Phosphonooxypyruvate + L-Glutamate (R04173, EC 2.6.1.52). Catalysed by phosphoserine transaminase: TIRI35C_0417.
3) O-Phospho-L-serine => L-Serine. O-Phospho-L-serine + H2O <=> L-Serine + Orthophosphate (R00582, EC 3.1.3.3). Catalysed by phosphoserine phosphatase: TIRI35C_1634.

## Pentose phosphate pathway, archaea, fructose-6P => ribose-5P (module M00580, complete in this genome)
1) D-Fructose 6-phosphate <=> D-arabino-Hex-3-ulose 6-phosphate. D-arabino-Hex-3-ulose 6-phosphate <=> D-Fructose 6-phosphate (R05339, EC 5.3.1.27). Catalysed by 3-hexulose-6-phosphate synthase / 6-phospho-3-hexuloisomerase: TIRI35C_0698.
2) D-arabino-Hex-3-ulose 6-phosphate <=> D-Ribulose 5-phosphate. D-Ribulose 5-phosphate + Formaldehyde <=> D-arabino-Hex-3-ulose 6-phosphate (R05338, EC 4.1.2.43). Catalysed by 3-hexulose-6-phosphate synthase / 6-phospho-3-hexuloisomerase: TIRI35C_0698.
3) D-Ribulose 5-phosphate <=> D-Ribose 5-phosphate. D-Ribose 5-phosphate <=> D-Ribulose 5-phosphate (R01056, EC 5.3.1.6). Catalysed by ribose 5-phosphate isomerase A: rpiA (TIRI35C_0537).

## Further reactions
* Pyruvate => (S)-2-Acetolactate. (S)-2-Acetolactate + CO2 <=> 2 Pyruvate (R00226, EC 2.2.1.6). Catalysed by acetolactate synthase I/III small subunit: TIRI35C_1735.
* 2-Oxobutanoate => (S)-2-Aceto-2-hydroxybutanoate. Pyruvate + 2-Oxobutanoate <=> (S)-2-Aceto-2-hydroxybutanoate + CO2 (R08648, EC 2.2.1.6). Catalysed by acetolactate synthase I/III small subunit: TIRI35C_1735.
* L-Aspartate 4-semialdehyde => (2S,4S)-4-Hydroxy-2,3,4,5-tetrahydrodipicolinate. L-Aspartate 4-semialdehyde + Pyruvate <=> (2S,4S)-4-Hydroxy-2,3,4,5-tetrahydrodipicolinate + H2O (R10147, EC 4.3.3.7). Catalysed by 4-hydroxy-tetrahydrodipicolinate synthase: dapAL (TIRI35C_0881).
* N-Succinyl-LL-2,6-diaminoheptanedioate => LL-2,6-Diaminoheptanedioate. N-Succinyl-LL-2,6-diaminoheptanedioate + H2O <=> Succinate + LL-2,6-Diaminoheptanedioate (R02734, EC 3.5.1.18). Catalysed by succinyl-diaminopimelate desuccinylase: TIRI35C_0114.
* L-Aspartate 4-semialdehyde => L-Homoserine. L-Homoserine + NAD+ <=> L-Aspartate 4-semialdehyde + NADH + H+ (R01773, EC 1.1.1.3). Catalysed by homoserine dehydrogenase: TIRI35C_0382.
* L-Aspartate 4-semialdehyde => L-Homoserine. L-Homoserine + NADP+ <=> L-Aspartate 4-semialdehyde + NADPH + H+ (R01775, EC 1.1.1.3). Catalysed by homoserine dehydrogenase: TIRI35C_0382.
* N-Acetyl-L-citrulline => L-Citrulline. N-Acetyl-L-citrulline + H2O <=> Acetate + L-Citrulline (R09107, EC 3.5.1.16). Catalysed by acetylornithine deacetylase: TIRI35C_1382.
* L-Methionine => S-Adenosyl-L-methionine. Orthophosphate + Diphosphate + S-Adenosyl-L-methionine <=> ATP + L-Methionine + H2O (R00177, EC 2.5.1.6). Catalysed by S-adenosylmethionine synthetase: mat (TIRI35C_0937).
* Indoleglycerol phosphate => L-Tryptophan. L-Serine + Indoleglycerol phosphate <=> L-Tryptophan + D-Glyceraldehyde 3-phosphate + H2O (R02722, EC 4.2.1.20). Catalysed by tryptophan synthase beta chain: trpB (TIRI35C_0518).
* N-Acetylornithine => L-Ornithine. N-Acetylornithine + H2O <=> Acetate + L-Ornithine (R00669, EC 3.5.1.16). Catalysed by acetylornithine deacetylase: TIRI35C_1382.
* Carbamoyl phosphate + L-Ornithine => L-Citrulline. Carbamoyl phosphate + L-Ornithine <=> Orthophosphate + L-Citrulline (R01398, EC 2.1.3.3). Catalysed by ornithine carbamoyltransferase: argF (TIRI35C_0806).
* O-Phospho-L-homoserine => L-Threonine. O-Phospho-L-homoserine + H2O <=> L-Threonine + Orthophosphate (R01466, EC 4.2.3.1). Catalysed by threonine synthase: TIRI35C_0492, thrC (TIRI35C_0535), TIRI35C_1893.
* D-Fructose 1,6-bisphosphate <=> D-Glyceraldehyde 3-phosphate. D-Fructose 1,6-bisphosphate <=> Glycerone phosphate + D-Glyceraldehyde 3-phosphate (R01068, EC 4.1.2.13). Catalysed by fructose 1,6-bisphosphate aldolase/phosphatase: fbp (TIRI35C_2007); fructose-bisphosphate aldolase, class I: fba (TIRI35C_1329).
* Phenylpyruvate => L-Phenylalanine. L-Phenylalanine + 2-Oxoglutarate <=> Phenylpyruvate + L-Glutamate (R00694, EC 2.6.1.1, 2.6.1.9). Catalysed by aspartate aminotransferase: aspC (TIRI35C_1690); histidinol-phosphate aminotransferase: TIRI35C_1078.
* 3-(4-Hydroxyphenyl)pyruvate => L-Tyrosine. L-Tyrosine + 2-Oxoglutarate <=> 3-(4-Hydroxyphenyl)pyruvate + L-Glutamate (R00734, EC 2.6.1.1, 2.6.1.9). Catalysed by aspartate aminotransferase: aspC; histidinol-phosphate aminotransferase: TIRI35C_1078.
* D-Ribose 5-phosphate => 5-Phospho-alpha-D-ribose 1-diphosphate. ATP + D-Ribose 5-phosphate <=> AMP + 5-Phospho-alpha-D-ribose 1-diphosphate (R01049, EC 2.7.6.1). Catalysed by ribose-phosphate pyrophosphokinase: prs (TIRI35C_1866).
* 3-(Imidazol-4-yl)-2-oxopropyl phosphate => L-Histidinol phosphate. L-Histidinol phosphate + 2-Oxoglutarate <=> 3-(Imidazol-4-yl)-2-oxopropyl phosphate + L-Glutamate (R03243, EC 2.6.1.9). Catalysed by histidinol-phosphate aminotransferase: TIRI35C_1078.
* Pyruvate => Oxaloacetate. ATP + Pyruvate + HCO3- <=> ADP + Orthophosphate + Oxaloacetate (R00344, EC 6.4.1.1). Catalysed by pyruvate carboxylase subunit B: pycB (TIRI35C_1330).
* L-Aspartate <=> Oxaloacetate. L-Aspartate + 2-Oxoglutarate <=> Oxaloacetate + L-Glutamate (R00355, EC 2.6.1.1). Catalysed by aspartate aminotransferase: aspC.
* L-Aspartate => L-Asparagine. ATP + L-Aspartate + L-Glutamine + H2O <=> AMP + Diphosphate + L-Asparagine + L-Glutamate (R00578, EC 6.3.5.4). Catalysed by asparagine synthase (glutamine-hydrolysing): TIRI35C_1546.
* L-Glutamate => L-Glutamine. ATP + L-Glutamate + Ammonia <=> ADP + Orthophosphate + L-Glutamine (R00253, EC 6.3.1.2). Catalysed by glutamine synthetase: glnA (TIRI35C_0099).
* L-Glutamine => L-Glutamate. 2 L-Glutamate + NADP+ <=> L-Glutamine + 2-Oxoglutarate + NADPH + H+ (R00114, EC 1.4.1.13). Catalysed by glutamate synthase (NADPH) small chain: sudA (TIRI35C_1724), sudA (TIRI35C_1836).
* Glycine <=> L-Serine. 5,10-Methylenetetrahydrofolate + Glycine + H2O <=> Tetrahydrofolate + L-Serine (R00945, EC 2.1.2.1). Catalysed by glycine hydroxymethyltransferase: glyA (TIRI35C_1230).
* D-Fructose 6-phosphate <=> D-Fructose 1,6-bisphosphate. ADP + D-Fructose 6-phosphate <=> AMP + D-Fructose 1,6-bisphosphate (R05805, EC 2.7.1.146). Catalysed by ADP-dependent phosphofructokinase/glucokinase: glkA (TIRI35C_0588), pfkC (TIRI35C_1487).

## Modules complete in this genome
* Serine biosynthesis, glycerate-3P => serine (M00020)
* Glycolysis, core module involving three-carbon compounds (M00002)
* PRPP biosynthesis, ribose-5P => PRPP (M00005)
* Pentose phosphate pathway, archaea, fructose-6P => ribose-5P (M00580)
